# Pyruvate metabolism - Chlamydia psittaci 01DC12
KEGG pathway cpsd00620
Organism: Chlamydia psittaci 01DC12 (Prokaryotes > Bacteria > Chlamydiota > Chlamydia)
Genes are placed on KEGG's reference pathway by orthology. The organism may not use every step.
Class: Metabolism > Carbohydrate metabolism

Pyruvate oxidation, pyruvate => acetyl-CoA (module M00307, complete in this genome)
(1) Pyruvate + Thiamin diphosphate => 2-(alpha-Hydroxyethyl)thiamine diphosphate. Pyruvate + Thiamin diphosphate <=> 2-(alpha-Hydroxyethyl)thiamine diphosphate + CO2 (R00014, EC 1.2.4.1). Catalysed by pyruvate dehydrogenase E1 component subunit alpha: pdhA (BN356_4741); pyruvate dehydrogenase E1 component subunit beta: pdhB (BN356_4731).
(2) 2-(alpha-Hydroxyethyl)thiamine diphosphate + Enzyme N6-(lipoyl)lysine <=> [Dihydrolipoyllysine-residue acetyltransferase] S-acetyldihydrolipoyllysine + Thiamin diphosphate (R03270, EC 1.2.4.1). Catalysed by pyruvate dehydrogenase E1 component subunit alpha: pdhA; pyruvate dehydrogenase E1 component subunit beta: pdhB.
(3) [Dihydrolipoyllysine-residue acetyltransferase] S-acetyldihydrolipoyllysine <=> Acetyl-CoA + Enzyme N6-(dihydrolipoyl)lysine. Acetyl-CoA + Enzyme N6-(dihydrolipoyl)lysine <=> CoA + [Dihydrolipoyllysine-residue acetyltransferase] S-acetyldihydrolipoyllysine (R02569, EC 2.3.1.12). Catalysed by pyruvate dehydrogenase E2 component (dihydrolipoyllysine-residue acetyltransferase): pdhC (BN356_4721).
  Alternative to steps 1-3: Pyruvate => Acetyl-CoA. Pyruvate + CoA + NAD+ <=> Acetyl-CoA + CO2 + NADH + H+ (R00209, EC 1.2.1.104). Catalysed by pyruvate dehydrogenase E1 component subunit alpha: pdhA; pyruvate dehydrogenase E1 component subunit beta: pdhB; dihydrolipoyl dehydrogenase: pdhD (BN356_9231); pyruvate dehydrogenase E2 component (dihydrolipoyllysine-residue acetyltransferase): pdhC.
(4) Enzyme N6-(dihydrolipoyl)lysine <=> Enzyme N6-(lipoyl)lysine. Enzyme N6-(dihydrolipoyl)lysine + NAD+ <=> Enzyme N6-(lipoyl)lysine + NADH + H+ (R07618, EC 1.8.1.4). Catalysed by dihydrolipoyl dehydrogenase: pdhD.

Further reactions
  Oxaloacetate <=> (S)-Malate. (S)-Malate + NAD+ <=> Oxaloacetate + NADH + H+ (R00342, EC 1.1.1.37). Catalysed by malate dehydrogenase: BN356_7221.
  Phosphoenolpyruvate => Pyruvate. ATP + Pyruvate <=> ADP + Phosphoenolpyruvate (R00200, EC 2.7.1.40). Catalysed by pyruvate kinase: pykA (BN356_6631).
  Acetyl-CoA => Malonyl-CoA. ATP + Acetyl-CoA + HCO3- <=> ADP + Orthophosphate + Malonyl-CoA (R00742, EC 6.4.1.2). Catalysed by acetyl-CoA carboxylase, biotin carboxylase subunit: accC (BN356_5511); acetyl-CoA carboxylase carboxyl transferase subunit alpha: accA (BN356_3771); acetyl-CoA carboxylase carboxyl transferase subunit beta: BN356_3431; acetyl-CoA carboxylase biotin carboxyl carrier protein: BN356_5501.
  Phosphoenolpyruvate => Pyruvate. Nucleoside triphosphate + Pyruvate <=> NDP + Phosphoenolpyruvate (R02320, EC 2.7.1.40). Catalysed by pyruvate kinase: pykA.
  Oxaloacetate <=> Phosphoenolpyruvate. GTP + Oxaloacetate <=> GDP + Phosphoenolpyruvate + CO2 (R00431, EC 4.1.1.32). Catalysed by phosphoenolpyruvate carboxykinase (GTP): BN356_9051.
  Oxaloacetate <=> Phosphoenolpyruvate. ITP + Oxaloacetate <=> IDP + Phosphoenolpyruvate + CO2 (R00726, EC 4.1.1.32). Catalysed by phosphoenolpyruvate carboxykinase (GTP): BN356_9051.
  (S)-Malate <=> Fumarate. (S)-Malate <=> Fumarate + H2O (R01082, EC 4.2.1.2). Catalysed by fumarate hydratase, class II: fumR (BN356_7371).

Compounds on the reference map, across all species
Pyruvate; Acetyl-CoA; Acetate; Oxaloacetate; Succinate; Formate; Thiamin diphosphate; Phosphoenolpyruvate; Malonyl-CoA; Acetaldehyde; Fumarate; (S)-Malate; (S)-Lactate; Acetyl phosphate; (R)-Lactate; Acetoacetyl-CoA; (S)-Lactaldehyde; Ethanol; Methylglyoxal; (R)-Lactaldehyde; (R)-2-Hydroxybutane-1,2,4-tricarboxylate; (R)-2-Ethylmalate; alpha-Isopropylmalate; Acetylenedicarboxylate; (R)-S-Lactoylglutathione; 2-Hydroxyethylenedicarboxylate; 2-(alpha-Hydroxyethyl)thiamine diphosphate; Acetyl adenylate; 2-Propylmalate; Enzyme N6-(lipoyl)lysine; Enzyme N6-(dihydrolipoyl)lysine; [Dihydrolipoyllysine-residue acetyltransferase] S-acetyldihydrolipoyllysine

Modules complete in this genome
  Pyruvate oxidation, pyruvate => acetyl-CoA (M00307)

Related pathways
  Glycolysis / Gluconeogenesis; Citrate cycle (TCA cycle); Fatty acid biosynthesis; Alanine, aspartate and glutamate metabolism; Glycine, serine and threonine metabolism; Valine, leucine and isoleucine biosynthesis; Lysine biosynthesis; Glyoxylate and dicarboxylate metabolism; Propanoate metabolism; Nicotinate and nicotinamide metabolism
